Lactobacillus plantarum strain GB-LP1 (Tjmoutinho/Lactobacillus): Cysteine and methionine metabolism
Organism: Lactiplantibacillus plantarum
18 reactions and 18 genes.
The model file names no subsystems; reactions are grouped by the subsystem or pathway that their identifiers have in BiGG, VMH, KEGG or MetaCyc, so a group may be only a fragment of its pathway.

1. acetyl-CoA:L-serine O-acetyltransferase, EC 2.3.1.30
   Acetyl-CoA + L-Serine => CoA + O-Acetyl-L-serine  (cytosol)
   Genes: 1590_._551_._peg_._214

2. Methylthioadenosine methylthioribohydrolase, EC 3.2.2.16, 3.2.2.9
   H2O + 5-Methylthioadenosine <=> Adenine + 5-Methylthio-D-ribose  (cytosol)
   Genes: 1590_._551_._peg_._1814 and 1590_._551_._peg_._1814

3. S-Adenosyl-L-homocysteine homocysteinylribohydrolase, EC 3.2.2.9
   H2O + S-Adenosyl-homocysteine <=> Adenine + S-Ribosylhomocysteine  (cytosol)
   Genes: 1590_._551_._peg_._1814 and 1590_._551_._peg_._1814

4. L-Cysteine hydrogen-sulfide-lyase (deaminating; pyruvate-forming), EC 4.1.99.1, 4.4.1.1, 4.4.1.28
   H2O + L-Cysteine => NH3 + Pyruvate + H+ + H2S  (cytosol)
   Genes: 1590_._551_._peg_._215

5. O4-succinyl-L-homoserine:hydrogen sulfide S-(3-amino-3-carboxypropyl)transferase, EC 2.5.1.-, 2.5.1.48
   H2S + O-Succinyl-L-homoserine => Succinate + Homocysteine  (cytosol)
   Genes: 1590_._551_._peg_._2085

6. S-Adenosyl-L-methionine:L-homocysteine S-methyltransferase, EC 2.1.1.10
   S-Adenosyl-L-methionine + Homocysteine => S-Adenosyl-homocysteine + L-Methionine + H+  (cytosol)
   Genes: 1590_._551_._peg_._1023

7. S-Adenosyl-L-homocysteine hydrolase, EC 3.3.1.1
   H2O + S-Adenosyl-homocysteine <=> Homocysteine + Adenosine  (cytosol)
   Genes: 1590_._551_._peg_._1349

8. 5-Methyltetrahydropteroyltri-L-glutamate:L-homocysteine S-methyltransferase, EC 2.1.1.14
   Homocysteine + 5-Methyltetrahydropteroyltri-L-glutamate <=> L-Methionine + Tetrahydropteroyltri-L-glutamate  (cytosol)
   Genes: 1590_._551_._peg_._1078 or 1590_._551_._peg_._1529

9. ATP:L-methionine S-adenosyltransferase, EC 2.5.1.6
   H2O + ATP + L-Methionine => Phosphate + PPi + S-Adenosyl-L-methionine + H+  (cytosol)
   Genes: 1590_._551_._peg_._1026

10. 2-keto-4-methylthiobutyrate transamination, EC 2.6.1.5, 2.6.1.57
   L-Glutamate + 4-methylthio 2-oxobutyrate <=> 2-Oxoglutarate + L-Methionine  (cytosol)
   Genes: 1590_._551_._peg_._294

11. 5-Methyltetrahydrofolate:L-homocysteine S-methyltransferase, EC 2.1.1.13
   Homocysteine + 5-Methyltetrahydrofolate => L-Methionine + Tetrahydrofolate  (cytosol)

12. O-acetyl-L-homoserine:hydrogen sulfide S-(3-amino-3-carboxypropyl)transferase, EC 2.5.1.49, 4.2.99.10
   H2S + O-Acetyl-L-homoserine => Acetate + Homocysteine  (cytosol)
   Genes: 1590_._551_._peg_._2085

13. O-Acetyl-L-homoserine succinate-lyase (adding cysteine), EC 2.5.1.48
   L-Cysteine + O-Acetyl-L-homoserine <=> Acetate + H+ + Cystathionine  (cytosol)
   Genes: 1590_._551_._peg_._2159

14. Acetyl-CoA:L-homoserine O-acetyltransferase, EC 2.3.1.31
   Acetyl-CoA + L-Homoserine => CoA + O-Acetyl-L-homoserine  (cytosol)
   Genes: 1590_._551_._peg_._424

15. O-acetyl-L-homoserine acetate-lyase (L-homocysteine forming)
   H2S2O3 + O-Acetyl-L-homoserine + trdrd => Acetate + H+ + Sulfite + Homocysteine + trdox  (cytosol)
   Genes: 1590_._551_._peg_._2085

16. 3-Mercaptolactate:NAD+ oxidoreductase, EC 1.1.1.27
   NAD + 3-Mercaptolactate <=> NADH + H+ + Mercaptopyruvate  (cytosol)
   Genes: 1590_._551_._peg_._1961 or 1590_._551_._peg_._303 or 1590_._551_._peg_._431 or 1590_._551_._peg_._897 or 1590_._551_._peg_._982

17. Succinyl-CoA:L-homoserine O-succinyltransferase, EC 2.3.1.46
   Succinyl-CoA + L-Homoserine => CoA + O-Succinyl-L-homoserine  (cytosol)
   Genes: 1590_._551_._peg_._2086

18. O-Succinyl-L-homoserine succinate-lyase (deaminating; 2-oxobutanoate-forming), EC 2.5.1.48, 4.3.1.-
   H2O + O-Succinyl-L-homoserine => NH3 + Succinate + H+ + 2-Oxobutyrate  (cytosol)
   Genes: 1590_._551_._peg_._2159